Cardiolipin Biosynthesis CL(15:0/18:0/i-19:0/23:0) (SMP0221869, PW223562)

Organism: Homo sapiens
Category: Metabolite Pathway / Metabolic

Reactions among these elements
1. Dihydroxyacetone phosphate + NADH => Glycerol 3-phosphate + NAD; catalysed by Glycerol-3-phosphate dehydrogenase [NAD(+)], cytoplasmic (GPD1)
2. CDP-DG(15:0/15:0) + Glycerol 3-phosphate => PGP(15:0/15:0) + Cytidine monophosphate; catalysed by CDP-diacylglycerol--glycerol-3-phosphate 3-phosphatidyltransferase, mitochondrial

Proteins
Glycerol-3-phosphate dehydrogenase [NAD(+)], cytoplasmic (GPD1, P21695); 1-Acyl-sn-glycerol-3-phosphate acyltransferase epsilon (AGPAT5, Q9NUQ2); Phosphatidate cytidylyltransferase 2 (CDS2, O95674); CDP-diacylglycerol--glycerol-3-phosphate 3-phosphatidyltransferase, mitochondrial (PGS1, Q32NB8); Phosphatidylglycerophosphatase and protein-tyrosine phosphatase 1 (PTPMT1, Q8WUK0); Cardiolipin synthase (CRLS1, Q9UJA2); Glycerol-3-phosphate acyltransferase

Genes in the diagram
GPAM

Metabolites
CDP-DG(15:0/15:0); Coenzyme A; Cytidine monophosphate; Cytidine triphosphate; Dihydroxyacetone phosphate; Glycerol 3-phosphate; Hydrogen Ion; LysoPA(15:0/0:0); NAD; NADH; Oleoyl-CoA; PA(15:0/15:0); PG(16:0/16:0); PGP(15:0/15:0); Phosphate; Pyrophosphate; Tetradecanoyl-CoA ; Water

Description
Cardiolipin (CL) is an important component of the inner mitochondrial membrane where it constitutes about 20% of the total lipid composition. It is essential for the optimal function of numerous enzymes that are involved in mitochondrial energy metabolism (Wikipedia). Cardiolipin biosynthesis occurs mainly in the mitochondria, but there also exists an alternative synthesis route for CDP-diacylglycerol that takes place in the endoplasmic reticulum. This second route may supplement this pathway. All membrane-localized enzymes are coloured dark green in the image. First, dihydroxyacetone phosphate (or glycerone phosphate) from glycolysis is used by the cytosolic enzyme glycerol-3-phosphate dehydrogenase [NAD(+)] to synthesize sn-glycerol 3-phosphate. Second, the mitochondrial outer membrane enzyme glycerol-3-phosphate acyltransferase esterifies an acyl-group to the sn-1 position of sn-glycerol 3-phosphate to form 1-acyl-sn-glycerol 3-phosphate (lysophosphatidic acid or LPA). Third, the enzyme 1-acyl-sn-glycerol-3-phosphate acyltransferase converts LPA into phosphatidic acid (PA or 1,2-diacyl-sn-glycerol 3-phosphate) by esterifying an acyl-group to the sn-2 position of the glycerol backbone. PA is then transferred to the inner mitochondrial membrane to continue cardiolipin synthesis. Fourth, magnesium-dependent phosphatidate cytidylyltransferase catalyzes the conversion of PA into CDP-diacylglycerol. Fifth, CDP-diacylglycerol--glycerol-3-phosphate 3-phosphatidyltransferase synthesizes phosphatidylglycerophosphate (PGP). Sixth, phosphatidylglycerophosphatase and protein-tyrosine phosphatase dephosphorylates PGP to form phosphatidylglycerol (PG). Last, cardiolipin synthase catalyzes the synthesis of cardiolipin by transferring a phosphatidyl group from a second CDP-diacylglycerol to PG. It requires a divalent metal cation cofactor.

References
PMID 16678169, PMID 21173190, PMID 22409430, PMID 16460752, PMID 24549054, PMID 7772607, PMID 14702039, PMID 17974005